One subsystem of Path2Models BMID000000142817, a genome-scale metabolic model of Helicobacter pylori Rif2: 24 reactions and 19 genes.
The model assigns no subsystems; reactions are grouped by the KEGG pathway of their KEGG reaction, so a group may be only a fragment of its pathway. Arrows are two-way because the pipeline did not curate directions.

1. UTP:alpha-D-glucose-1-phosphate uridylyltransferase, EC 2.7.7.9
   H(+) + diphosphate(3-) + UDP-D-glucose(2-) <=> H(+) + UTP (3-) + alpha-D-glucose 1-phosphate(2-)  (intracellular)
   Genes: C730_03345

2. alpha-D-Glucose 1-phosphate 1,6-phosphomutase, EC 5.4.2.10, 5.4.2.2, 5.4.2.5, 5.4.2.6, 5.4.2.8
   alpha-D-glucose 6-phosphate(2-) <=> alpha-D-glucose 1-phosphate(2-)  (intracellular)
   Genes: C730_06600

3. UTP:N-acetyl-alpha-D-glucosamine-1-phosphate uridylyltransferase, EC 2.7.7.23
   H(+) + diphosphate(3-) + UDP-N-acetyl-alpha-D-glucosamine(2-) <=> H(+) + UTP (3-) + N-acetyl-alpha-D-glucosamine 1-phosphate(2-)  (intracellular)
   Genes: C730_03525

4. Acetyl-CoA:D-glucosamine-1-phosphate N-acetyltransferase, EC 2.3.1.157
   H(+) + CoA + N-acetyl-alpha-D-glucosamine 1-phosphate(2-) <=> acetyl-CoA(4-) + alpha-D-glucosamine 1-phosphate(1-)  (intracellular)
   Genes: C730_03525

5. acetyl-CoA:UDP-4-amino-4,6-dideoxy-N-acetyl-beta-L-altrosamine 4-N-acetyltransferase, EC 2.3.1.202
   H(+) + CoA + UDP-2,4-diacetamido-2,4,6-trideoxy-beta-L-altrose <=> acetyl-CoA(4-) + UDP-4-amino-4,6-dideoxy-N-acetyl-beta-L-altrosamine  (intracellular)
   Genes: C730_01655

6. UDP-4-amino-4,6-dideoxy-N-acetyl-beta-L-altrosamine:2-oxoglutarate aminotransferase, EC 2.6.1.92
   2-oxoglutarate + UDP-4-amino-4,6-dideoxy-N-acetyl-beta-L-altrosamine <=> UDP-2-acetamido-2,6-dideoxy-beta-L-arabino-hex-4-ulose + L-glutamate  (intracellular)
   Genes: C730_01855

7. UDP-N-acetylglucosamine hydro-lyase (inverting; UDP-2-acetamido-2,6-dideoxy-beta-L-arabino-hexos-4-ulose-forming), EC 4.2.1.115
   UDP-N-acetyl-alpha-D-glucosamine(2-) <=> UDP-2-acetamido-2,6-dideoxy-beta-L-arabino-hex-4-ulose + H2O  (intracellular)
   Genes: C730_04315

8. L-glutamine:D-fructose-6-phosphate isomerase (deaminating), EC 2.6.1.16
   L-glutamine zwitterion + beta-D-fructofuranose 6-phosphate(2-) <=> 2-ammonio-2-deoxy-D-glucopyranose 6-phosphate(1-) + L-glutamate  (intracellular)
   Genes: C730_07940 or C730_06520

9. D-Glucosamine 1-phosphate 1,6-phosphomutase, EC 5.4.2.10, 5.4.2.2
   alpha-D-glucosamine 1-phosphate(1-) <=> 2-ammonio-2-deoxy-D-glucopyranose 6-phosphate(1-)  (intracellular)
   Genes: C730_00365

10. D-glucosamine-6-phosphate aminohydrolase (ketol isomerizing), EC 3.5.99.6
   H2O + 2-ammonio-2-deoxy-D-glucopyranose 6-phosphate(1-) <=> NH4(+) + beta-D-fructofuranose 6-phosphate(2-)  (intracellular)
   Genes: C730_06520 or C730_07940

11. alpha-D-Glucose 6-phosphate ketol-isomerase, EC 5.3.1.9
   beta-D-fructofuranose 6-phosphate(2-) <=> alpha-D-glucose 6-phosphate(2-)  (intracellular)
   Genes: C730_06020

12. ATP:alpha-D-glucose 6-phosphotransferase, EC 2.7.1.1, 2.7.1.2
   H(+) + alpha-D-glucose 6-phosphate(2-) + ADP <=> ATP + alpha-D-glucose  (intracellular)
   Genes: C730_05690

13. Polyphosphate:D-glucose 6-phosphotransferase, EC 2.7.1.63
   an oligophosphate + alpha-D-glucose <=> an oligophosphate + alpha-D-glucose 6-phosphate(2-)  (intracellular)
   Genes: C730_05690

14. D-mannose 6-phosphate 1,6-phosphomutase, EC 5.4.2.8
   alpha-D-mannose 1-phosphate(2-) <=> D-mannopyranose 6-phosphate(2-)  (intracellular)
   Genes: C730_06600

15. GDP-L-fucose:NADP+ 4-oxidoreductase (3,5-epimerizing), EC 1.1.1.271
   H(+) + GDP-4-dehydro-6-deoxy-alpha-D-mannose(2-) + NADPH <=> GDP-beta-L-fucose(2-) + NADP(+)  (intracellular)
   Genes: C730_00205

16. UDP-N-acetylmuramate:NADP+ oxidoreductase, EC 1.1.1.158
   H(+) + UDP-N-acetyl-3-O-(1-carboxylatovinyl)-alpha-D-glucosamine + NADPH <=> NADP(+) + UDP-N-acetyl-alpha-D-muramate  (intracellular)
   Genes: C730_07345

17. UDP-N-acetylmuramate:NADP+ oxidoreductase, EC 1.1.1.158
   H(+) + NADH(2-) + UDP-N-acetyl-3-O-(1-carboxylatovinyl)-alpha-D-glucosamine <=> UDP-N-acetyl-alpha-D-muramate + NAD(+)  (intracellular)
   Genes: C730_07345

18. UDP-N-acetyl-2-amino-2-deoxy-alpha-D-glucuronate:NAD+ 3-oxidoreductase, EC 1.1.1.-, 1.1.1.335
   H(+) + NADH(2-) + UDP-2-acetamido-2-deoxy-alpha-D-ribo-hex-3-uluronate <=> UDP-N-2-acetamido-2-deoxy-alpha-D-glucuronate + NAD(+)  (intracellular)
   Genes: C730_03505

19. GDP-mannose 4,6-hydro-lyase (GDP-4-dehydro-6-deoxy-D-mannose-forming), EC 4.2.1.47
   H2O + GDP-4-dehydro-6-deoxy-alpha-D-mannose(2-) <=> GDP-alpha-D-mannose  (intracellular)
   Genes: C730_00200

20. UDP-glucose 4-epimerase, EC 5.1.3.2
   UDP-D-glucose(2-) <=> UDP-alpha-D-galactose  (intracellular)
   Genes: C730_01825

21. CTP:N-acetylneuraminate cytidylyltransferase, EC 2.7.7.43
   H(+) + diphosphate(3-) + CMP-N-acetyl-beta-neuraminate <=> N-acetylneuraminate + CTP(3-)  (intracellular)
   Genes: C730_01650

22. CTP:N-glycoloylneuraminate cytidylyltransferase, EC 2.7.7.43
   H(+) + diphosphate(3-) + CMP-N-glycoloyl-beta-neuraminate(2-) <=> N-glycoloylneuraminate + CTP(3-)  (intracellular)
   Genes: C730_01650

23. Phosphoenolpyruvate:UDP-N-acetyl-D-glucosamine 1-carboxyvinyl-transferase, EC 2.5.1.7
   UDP-N-acetyl-alpha-D-glucosamine(2-) + phosphoenolpyruvate <=> UDP-N-acetyl-3-O-(1-carboxylatovinyl)-alpha-D-glucosamine + phosphate  (intracellular)
   Genes: C730_03355

24. phosphoenolpyruvate:2,4-bis(acetylamino)-2,4,6-trideoxy-beta-L-altropyranose transferase (phosphate-hydrolysing, 2,7-acetylamino-transfering, 2-carboxy-2-oxoethyl-forming), EC 2.5.1.97
   H2O + 2,4-diacetamido-2,4,6-trideoxy-beta-L-altrose + phosphoenolpyruvate <=> pseudaminate + phosphate  (intracellular)
   Genes: C730_00885

Subsystem: Amino sugar and nucleotide sugar metabolism